AGORA2 Escherichia coli KTE59: Fatty acid synthesis
Organism: Escherichia coli KTE59
133 reactions and 15 genes.

1. 10-methyl-trans-undec-2-enoyl-ACPNAD+ oxidoreductase (A-specific) (EAR10M11x), EC 1.3.1.9
   10-methyl-trans-undec-2-enoyl-ACP + H+ + NADH → 10-methyl-undecanoyl-ACP + NAD+  (cytosol)
   Genes: A1SQ_RS14315
   MetaNetX MNXR27722

2. 10-methyl-undecanoyl-ACPmalonyl-[acyl-carrier-protein] C-acyltransferase (decarboxylating) (3OAS10M11), EC 2.3.1.41
   10-methyl-undecanoyl-ACP + H+ + Malonyl-[acyl-carrier protein] → 12-methyl-3-oxo-tridecanoyl-ACP + acyl carrier protein + CO2  (cytosol)
   Genes: A1SQ_RS15745 and A1SQ_RS15765
   MetaNetX MNXR47572

3. 12-methyl-3-oxo-tridecanoyl-ACPNADP+ oxidoreductase (3OAR12M13), EC 1.1.1.100
   12-methyl-3-oxo-tridecanoyl-ACP + H+ + NADPH ⇌ 12-methyl-3-hydroxy-tridecanoyl-ACP + NADP+  (cytosol)
   Genes: A1SQ_RS22205 or A1SQ_RS15755
   MetaNetX MNXR27700

4. Fatty-acyl-ACP synthase (n-C14:0ACP), reversed (FAS140ACPrev)
   acyl carrier protein + CO2 + H2O + Myristoyl-ACP (n-C14:0ACP) + 2 NADP+ → Dodecanoyl-ACP (n-C12:0ACP) + 3 H+ + Malonyl-[acyl-carrier protein] + 2 NADPH  (cytosol)
   MetaNetX MNXR55397

5. 3-oxoacyl-[acyl-carrier-protein] synthase (n-C14:0) (3OAS140), EC 2.3.1.41
   Dodecanoyl-ACP (n-C12:0ACP) + H+ + Malonyl-[acyl-carrier protein] → 3-Oxotetradecanoyl-[acyl-carrier protein] + acyl carrier protein + CO2  (cytosol)
   Genes: (A1SQ_RS15765 and A1SQ_RS15745) or A1SQ_RS09430
   MetaNetX MNXR81382

6. 3-oxoacyl-[acyl-carrier-protein] reductase (n-C14:0) (3OAR140), EC 1.1.1.100
   3-Oxotetradecanoyl-[acyl-carrier protein] + H+ + NADPH ⇌ (R)-3-Hydroxytetradecanoyl-[acyl-carrier protein] + NADP+  (cytosol)
   Genes: A1SQ_RS15755 or A1SQ_RS22205
   MetaNetX MNXR68185

7. 3-hydroxyacyl-[acyl-carrier-protein] dehydratase (n-C14:0) (3HAD140), EC 4.2.1.59
   (R)-3-Hydroxytetradecanoyl-[acyl-carrier protein] → H2O + trans-Tetradec-2-enoyl-[acyl-carrier protein]  (cytosol)
   MetaNetX MNXR68170

8. enoyl-[acyl-carrier-protein] reductase (NADH) (n-C14:0) (EAR140x), EC 1.3.1.9
   H+ + NADH + trans-Tetradec-2-enoyl-[acyl-carrier protein] → Myristoyl-ACP (n-C14:0ACP) + NAD+  (cytosol)
   Genes: A1SQ_RS14315
   MetaNetX MNXR68773

9. 3-oxoacyl-[acyl-carrier-protein] synthase (n-C16:0) (3OAS160), EC 2.3.1.41
   H+ + Malonyl-[acyl-carrier protein] + Myristoyl-ACP (n-C14:0ACP) → 3-Oxohexadecanoyl-[acyl-carrier protein] + acyl carrier protein + CO2  (cytosol)
   Genes: (A1SQ_RS15745 and A1SQ_RS15765) or A1SQ_RS09430
   MetaNetX MNXR81383

10. 3-oxoacyl-[acyl-carrier-protein] reductase (n-C16:0) (3OAR160), EC 1.1.1.100
   3-Oxohexadecanoyl-[acyl-carrier protein] + H+ + NADPH ⇌ R-3-hydroxypalmitoyl-[acyl-carrier protein] + NADP+  (cytosol)
   Genes: A1SQ_RS22205 or A1SQ_RS15755
   MetaNetX MNXR68186

11. 3-hydroxyacyl-[acyl-carrier-protein] dehydratase (n-C16:0) (3HAD160), EC 4.2.1.59
   R-3-hydroxypalmitoyl-[acyl-carrier protein] → H2O + trans-Hexadec-2-enoyl-[acyl-carrier protein]  (cytosol)
   MetaNetX MNXR68172

12. enoyl-[acyl-carrier-protein] reductase (NADH) (n-C16:0) (EAR160x), EC 1.3.1.9
   H+ + NADH + trans-Hexadec-2-enoyl-[acyl-carrier protein] → NAD+ + Palmitoyl-ACP (n-C16:0ACP)  (cytosol)
   Genes: A1SQ_RS14315
   MetaNetX MNXR74372

13. 3-oxoacyl-[acyl-carrier-protein] synthase (n-C18:0) (3OAS180), EC 2.3.1.41
   H+ + Malonyl-[acyl-carrier protein] + Palmitoyl-ACP (n-C16:0ACP) → 3-Oxooctadecanoyl-[acyl-carrier protein] + acyl carrier protein + CO2  (cytosol)
   Genes: A1SQ_RS15765 and A1SQ_RS15745
   MetaNetX MNXR79893

14. 3-oxoacyl-[acyl-carrier-protein] reductase (n-C18:0) (3OAR180), EC 1.1.1.100
   3-Oxooctadecanoyl-[acyl-carrier protein] + H+ + NADPH ⇌ (R)-3-Hydroxyoctadecanoyl-[acyl-carrier protein] + NADP+  (cytosol)
   Genes: A1SQ_RS15755 or A1SQ_RS22205
   MetaNetX MNXR27735

15. 3-hydroxyacyl-[acyl-carrier-protein] dehydratase (n-C18:0) (3HAD180), EC 4.2.1.59
   (R)-3-Hydroxyoctadecanoyl-[acyl-carrier protein] → H2O + trans-octadec-2-enoyl-[acyl-carrier protein]  (cytosol)
   MetaNetX MNXR27736

16. enoyl-[acyl-carrier-protein] reductase (NADH) (n-C18:0) (EAR180x), EC 1.3.1.9
   H+ + NADH + trans-octadec-2-enoyl-[acyl-carrier protein] → NAD+ + Octadecanoyl-ACP (n-C18:0ACP)  (cytosol)
   Genes: A1SQ_RS14315
   MetaNetX MNXR27738

17. 3-oxoacyl-[acyl-carrier-protein] synthase (n-C10:0) (3OAS100), EC 2.3.1.41
   H+ + Malonyl-[acyl-carrier protein] + Octanoyl-ACP (n-C8:0ACP) → 3-Oxodecanoyl-[acyl-carrier protein] + acyl carrier protein + CO2  (cytosol)
   Genes: (A1SQ_RS15765 and A1SQ_RS15745) or A1SQ_RS09430
   MetaNetX MNXR81380

18. 3-oxoacyl-[acyl-carrier-protein] reductase (n-C10:0) (3OAR100), EC 1.1.1.100
   3-Oxodecanoyl-[acyl-carrier protein] + H+ + NADPH ⇌ (R)-3-Hydroxydecanoyl-[acyl-carrier protein] + NADP+  (cytosol)
   Genes: A1SQ_RS15755 or A1SQ_RS22205
   MetaNetX MNXR68183

19. 3-hydroxyacyl-[acyl-carrier-protein] dehydratase (n-C10:0) (3HAD100), EC 4.2.1.59
   (R)-3-Hydroxydecanoyl-[acyl-carrier protein] → H2O + trans-Dec-2-enoyl-[acyl-carrier protein]  (cytosol)
   MetaNetX MNXR68167

20. enoyl-[acyl-carrier-protein] reductase (NADH) (n-C10:0) (EAR100x), EC 1.3.1.9
   H+ + NADH + trans-Dec-2-enoyl-[acyl-carrier protein] → Decanoyl-ACP (n-C10:0ACP) + NAD+  (cytosol)
   Genes: A1SQ_RS14315
   MetaNetX MNXR68768

21. 3-oxoacyl-[acyl-carrier-protein] synthase (n-C12:0) (3OAS120), EC 2.3.1.41
   Decanoyl-ACP (n-C10:0ACP) + H+ + Malonyl-[acyl-carrier protein] → 3-Oxododecanoyl-[acyl-carrier protein] + acyl carrier protein + CO2  (cytosol)
   Genes: (A1SQ_RS15765 and A1SQ_RS15745) or A1SQ_RS09430
   MetaNetX MNXR81381

22. 3-oxoacyl-[acyl-carrier-protein] reductase (n-C12:0) (3OAR120), EC 1.1.1.100
   3-Oxododecanoyl-[acyl-carrier protein] + H+ + NADPH ⇌ (R)-3-Hydroxydodecanoyl-[acyl-carrier protein] + NADP+  (cytosol)
   Genes: A1SQ_RS15755 or A1SQ_RS22205
   MetaNetX MNXR68184

23. 3-hydroxyacyl-[acyl-carrier-protein] dehydratase (n-C12:0) (3HAD120), EC 4.2.1.59
   (R)-3-Hydroxydodecanoyl-[acyl-carrier protein] → H2O + trans-Dodec-2-enoyl-[acyl-carrier protein]  (cytosol)
   MetaNetX MNXR68168

24. enoyl-[acyl-carrier-protein] reductase (NADH) (n-C12:0) (EAR120x), EC 1.3.1.9
   H+ + NADH + trans-Dodec-2-enoyl-[acyl-carrier protein] → Dodecanoyl-ACP (n-C12:0ACP) + NAD+  (cytosol)
   Genes: A1SQ_RS14315
   MetaNetX MNXR68770

25. 10-methyl-dodecanoyl-ACPmalonyl-[acyl-carrier-protein] C-acyltransferase (decarboxylating) (3OAS10M12), EC 2.3.1.41
   10-methyl-dodecanoyl-ACP + H+ + Malonyl-[acyl-carrier protein] → 12-methyl-3-oxo-tetra-decanoyl-ACP + acyl carrier protein + CO2  (cytosol)
   Genes: A1SQ_RS15765 and A1SQ_RS15745
   MetaNetX MNXR47558

26. 12-methyl-3-oxo-tetra-decanoyl-ACPNADP+ oxidoreductase (3OAR12M14), EC 1.1.1.100
   12-methyl-3-oxo-tetra-decanoyl-ACP + H+ + NADPH ⇌ 12-methyl-3-hydroxy-tetra-decanoyl-ACP + NADP+  (cytosol)
   Genes: A1SQ_RS15755 or A1SQ_RS22205
   MetaNetX MNXR27650

27. 12-methyl-3-hydroxy-tetra-decanoyl-ACP hydro-lyase (3HAD12M14), EC 4.2.1.59
   12-methyl-3-hydroxy-tetra-decanoyl-ACP → 12-methyl-trans-tetra-dec-2-enoyl-ACP + H2O  (cytosol)
   MetaNetX MNXR27651

28. 12-methyl-trans-tetra-dec-2-enoyl-ACPNAD+ oxidoreductase (A-specific) (EAR12M14x), EC 1.3.1.9
   12-methyl-trans-tetra-dec-2-enoyl-ACP + H+ + NADH → 12-methyl-tetra-decanoyl-ACP + NAD+  (cytosol)
   Genes: A1SQ_RS14315
   MetaNetX MNXR27711

29. 12-methyl-tetra-decanoyl-ACPmalonyl-[acyl-carrier-protein] C-acyltransferase (decarboxylating) (3OAS12M14), EC 2.3.1.41
   12-methyl-tetra-decanoyl-ACP + H+ + Malonyl-[acyl-carrier protein] → 14-methyl-3-oxo-hexa-decanoyl-ACP + acyl carrier protein + CO2  (cytosol)
   Genes: A1SQ_RS15765 and A1SQ_RS15745
   MetaNetX MNXR47559

30. 14-methyl-3-oxo-hexa-decanoyl-ACPNADP+ oxidoreductase (3OAR14M16), EC 1.1.1.100
   14-methyl-3-oxo-hexa-decanoyl-ACP + H+ + NADPH ⇌ 14-methyl-3-hydroxy-hexa-decanoyl-ACP + NADP+  (cytosol)
   Genes: A1SQ_RS22205 or A1SQ_RS15755
   MetaNetX MNXR27654

31. 14-methyl-3-hydroxy-hexa-decanoyl-ACP hydro-lyase (3HAD14M16), EC 4.2.1.59
   14-methyl-3-hydroxy-hexa-decanoyl-ACP → 14-methyl-trans-hexa-dec-2-enoyl-ACP + H2O  (cytosol)
   MetaNetX MNXR27655

32. 14-methyl-trans-hexa-dec-2-enoyl-ACPNAD+ oxidoreductase (A-specific) (EAR14M16x), EC 1.3.1.9
   14-methyl-trans-hexa-dec-2-enoyl-ACP + H+ + NADH → 14-methyl-hexa-decanoyl-ACP + NAD+  (cytosol)
   Genes: A1SQ_RS14315
   MetaNetX MNXR27712

33. 11-methyl-dodecanoyl-ACPmalonyl-[acyl-carrier-protein] C-acyltransferase (decarboxylating) (3OAS11M12), EC 2.3.1.41
   11-methyl-dodecanoyl-ACP + H+ + Malonyl-[acyl-carrier protein] → 13-methyl-3-oxo-tetra-decanoyl-ACP + acyl carrier protein + CO2  (cytosol)
   Genes: A1SQ_RS15765 and A1SQ_RS15745
   MetaNetX MNXR47565

34. 13-methyl-3-oxo-tetra-decanoyl-ACPNADP+ oxidoreductase (3OAR13M14), EC 1.1.1.100
   13-methyl-3-oxo-tetra-decanoyl-ACP + H+ + NADPH ⇌ 13-methyl-3-hydroxy-tetra-decanoyl-ACP + NADP+  (cytosol)
   Genes: A1SQ_RS22205 or A1SQ_RS15755
   MetaNetX MNXR27675

35. 13-methyl-3-hydroxy-tetra-decanoyl-ACP hydro-lyase (3HAD13M14), EC 4.2.1.59
   13-methyl-3-hydroxy-tetra-decanoyl-ACP → 13-methyl-trans-tetra-dec-2-enoyl-ACP + H2O  (cytosol)
   MetaNetX MNXR27676

36. 13-methyl-trans-tetra-dec-2-enoyl-ACPNAD+ oxidoreductase (A-specific) (EAR13M14x), EC 1.3.1.9
   13-methyl-trans-tetra-dec-2-enoyl-ACP + H+ + NADH → 13-methyl-tetra-decanoyl-ACP + NAD+  (cytosol)
   Genes: A1SQ_RS14315
   MetaNetX MNXR27717

37. 13-methyl-tetra-decanoyl-ACPmalonyl-[acyl-carrier-protein] C-acyltransferase (decarboxylating) (3OAS13M14), EC 2.3.1.41
   13-methyl-tetra-decanoyl-ACP + H+ + Malonyl-[acyl-carrier protein] → 15-methyl-3-oxo-hexa-decanoyl-ACP + acyl carrier protein + CO2  (cytosol)
   Genes: A1SQ_RS15765 and A1SQ_RS15745
   MetaNetX MNXR47566

38. 15-methyl-3-oxo-hexa-decanoyl-ACPNADP+ oxidoreductase (3OAR15M16), EC 1.1.1.100
   15-methyl-3-oxo-hexa-decanoyl-ACP + H+ + NADPH ⇌ 15-methyl-3-hydroxy-hexa-decanoyl-ACP + NADP+  (cytosol)
   Genes: A1SQ_RS22205 or A1SQ_RS15755
   MetaNetX MNXR27679

39. 15-methyl-3-hydroxy-hexa-decanoyl-ACP hydro-lyase (3HAD15M16), EC 4.2.1.59
   15-methyl-3-hydroxy-hexa-decanoyl-ACP → 15-methyl-trans-hexa-dec-2-enoyl-ACP + H2O  (cytosol)
   MetaNetX MNXR27680

40. 15-methyl-trans-hexa-dec-2-enoyl-ACPNAD+ oxidoreductase (A-specific) (EAR15M16x), EC 1.3.1.9
   15-methyl-trans-hexa-dec-2-enoyl-ACP + H+ + NADH → 15-methyl-hexa-decanoyl-ACP + NAD+  (cytosol)
   Genes: A1SQ_RS14315
   MetaNetX MNXR27718

41. 12-methyl-tridecanoyl-ACPmalonyl-[acyl-carrier-protein] C-acyltransferase (decarboxylating) (3OAS12M13), EC 2.3.1.41
   12-methyl-tridecanoyl-ACP + H+ + Malonyl-[acyl-carrier protein] → 14-methyl-3-oxo-pentadecanoyl-ACP + acyl carrier protein + CO2  (cytosol)
   Genes: A1SQ_RS15745 and A1SQ_RS15765
   MetaNetX MNXR47573

42. 14-methyl-3-oxo-pentadecanoyl-ACPNADP+ oxidoreductase (3OAR14M15), EC 1.1.1.100
   14-methyl-3-oxo-pentadecanoyl-ACP + H+ + NADPH ⇌ 14-methyl-3-hydroxy-pentadecanoyl-ACP + NADP+  (cytosol)
   Genes: A1SQ_RS22205 or A1SQ_RS15755
   MetaNetX MNXR27704

43. 2-methylpropionyl-ACPmalonyl-[acyl-carrier-protein] C-acyltransferase (decarboxylating) (3OAS2M3), EC 2.3.1.41
   2-methylpropionyl-ACP,isobutyryl-ACP + H+ + Malonyl-[acyl-carrier protein] → 4-methyl-3-oxo-pentanoyl-ACP + acyl carrier protein + CO2  (cytosol)
   Genes: A1SQ_RS15745 and A1SQ_RS15765
   MetaNetX MNXR47568

44. 4-methyl-3-oxo-pentanoyl-ACPNADP+ oxidoreductase (3OAR4M5), EC 1.1.1.100
   4-methyl-3-oxo-pentanoyl-ACP + H+ + NADPH ⇌ 4-methyl-3-hydroxy-pentanoyl-ACP + NADP+  (cytosol)
   Genes: A1SQ_RS22205 or A1SQ_RS15755
   MetaNetX MNXR27684

45. 3-methylbutanoyl-ACPmalonyl-[acyl-carrier-protein] C-acyltransferase (decarboxylating) (3OAS3M4), EC 2.3.1.41
   3-methylbutanoyl-ACP,isovaleryl-ACP + H+ + Malonyl-[acyl-carrier protein] → 5-methyl-3-oxo-hexanoyl-ACP + acyl carrier protein + CO2  (cytosol)
   Genes: A1SQ_RS15745 and A1SQ_RS15765
   MetaNetX MNXR47561

46. 5-methyl-3-oxo-hexanoyl-ACPNADP+ oxidoreductase (3OAR5M6), EC 1.1.1.100
   5-methyl-3-oxo-hexanoyl-ACP + H+ + NADPH ⇌ 5-methyl-3-hydroxy-hexanoyl-ACP + NADP+  (cytosol)
   Genes: A1SQ_RS15755 or A1SQ_RS22205
   MetaNetX MNXR27659

47. 5-methyl-3-hydroxy-hexanoyl-ACP hydro-lyase (3HAD5M6), EC 4.2.1.59
   5-methyl-3-hydroxy-hexanoyl-ACP → 5-methyl-trans-hex-2-enoyl-ACP + H2O  (cytosol)
   MetaNetX MNXR27660

48. 5-methyl-trans-hex-2-enoyl-ACPNAD+ oxidoreductase (A-specific) (EAR5M6x), EC 1.3.1.9
   5-methyl-trans-hex-2-enoyl-ACP + H+ + NADH → 5-methyl-hexanoyl-ACP + NAD+  (cytosol)
   Genes: A1SQ_RS14315
   MetaNetX MNXR27713

49. 5-methyl-hexanoyl-ACPmalonyl-[acyl-carrier-protein] C-acyltransferase (decarboxylating) (3OAS5M6), EC 2.3.1.41
   5-methyl-hexanoyl-ACP + H+ + Malonyl-[acyl-carrier protein] → 7-methyl-3-oxo-octanoyl-ACP + acyl carrier protein + CO2  (cytosol)
   Genes: A1SQ_RS15745 and A1SQ_RS15765
   MetaNetX MNXR47562

50. 7-methyl-3-oxo-octanoyl-ACPNADP+ oxidoreductase (3OAR7M8), EC 1.1.1.100
   7-methyl-3-oxo-octanoyl-ACP + H+ + NADPH ⇌ 7-methyl-3-hydroxy-octanoyl-ACP + NADP+  (cytosol)
   Genes: A1SQ_RS22205 or A1SQ_RS15755
   MetaNetX MNXR27663

51. 7-methyl-3-hydroxy-octanoyl-ACP hydro-lyase (3HAD7M8), EC 4.2.1.59
   7-methyl-3-hydroxy-octanoyl-ACP → 7-methyl-trans-oct-2-enoyl-ACP + H2O  (cytosol)
   MetaNetX MNXR27664

52. 7-methyl-trans-oct-2-enoyl-ACPNAD+ oxidoreductase (A-specific) (EAR7M8x), EC 1.3.1.9
   7-methyl-trans-oct-2-enoyl-ACP + H+ + NADH → 7-methyl-octanoyl-ACP + NAD+  (cytosol)
   Genes: A1SQ_RS14315
   MetaNetX MNXR27714

53. 7-methyl-octanoyl-ACPmalonyl-[acyl-carrier-protein] C-acyltransferase (decarboxylating) (3OAS7M8), EC 2.3.1.41
   7-methyl-octanoyl-ACP + H+ + Malonyl-[acyl-carrier protein] → 9-methyl-3-oxo-decanoyl-ACP + acyl carrier protein + CO2  (cytosol)
   Genes: A1SQ_RS15765 and A1SQ_RS15745
   MetaNetX MNXR47563

54. 9-methyl-3-oxo-decanoyl-ACPNADP+ oxidoreductase (3OAR9M10), EC 1.1.1.100
   9-methyl-3-oxo-decanoyl-ACP + H+ + NADPH ⇌ 9-methyl-3-hydroxy-decanoyl-ACP + NADP+  (cytosol)
   Genes: A1SQ_RS22205 or A1SQ_RS15755
   MetaNetX MNXR27667

55. 9-methyl-3-hydroxy-decanoyl-ACP hydro-lyase (3HAD9M10), EC 4.2.1.59
   9-methyl-3-hydroxy-decanoyl-ACP → 9-methyl-trans-dec-2-enoyl-ACP + H2O  (cytosol)
   MetaNetX MNXR27668

56. 9-methyl-trans-dec-2-enoyl-ACPNAD+ oxidoreductase (A-specific) (EAR9M10x), EC 1.3.1.9
   9-methyl-trans-dec-2-enoyl-ACP + H+ + NADH → 9-methyl-decanoyl-ACP + NAD+  (cytosol)
   Genes: A1SQ_RS14315
   MetaNetX MNXR27715

57. 9-methyl-decanoyl-ACPmalonyl-[acyl-carrier-protein] C-acyltransferase (decarboxylating) (3OAS9M10), EC 2.3.1.41
   9-methyl-decanoyl-ACP + H+ + Malonyl-[acyl-carrier protein] → 11-methyl-3-oxo-dodecanoyl-ACP + acyl carrier protein + CO2  (cytosol)
   Genes: A1SQ_RS15745 and A1SQ_RS15765
   MetaNetX MNXR47564

58. 11-methyl-3-oxo-dodecanoyl-ACPNADP+ oxidoreductase (3OAR11M12), EC 1.1.1.100
   11-methyl-3-oxo-dodecanoyl-ACP + H+ + NADPH ⇌ 11-methyl-3-hydroxy-dodecanoyl-ACP + NADP+  (cytosol)
   Genes: A1SQ_RS15755 or A1SQ_RS22205
   MetaNetX MNXR27671

59. 11-methyl-3-hydroxy-dodecanoyl-ACP hydro-lyase (3HAD11M12), EC 4.2.1.59
   11-methyl-3-hydroxy-dodecanoyl-ACP → 11-methyl-trans-dodec-2-enoyl-ACP + H2O  (cytosol)
   MetaNetX MNXR27672

60. 11-methyl-trans-dodec-2-enoyl-ACPNAD+ oxidoreductase (A-specific) (EAR11M12x), EC 1.3.1.9
   11-methyl-trans-dodec-2-enoyl-ACP + H+ + NADH → 11-methyl-dodecanoyl-ACP + NAD+  (cytosol)
   Genes: A1SQ_RS14315
   MetaNetX MNXR27716

61. 4-methyl-3-oxo-hexanoyl-ACPmalonyl-[acyl-carrier-protein] C-acyltransferase (decarboxylating) (3OAS4M3O6), EC 2.3.1.41
   2-methylbutanoyl-ACP,2-methylbutyryl-ACP + H+ + Malonyl-[acyl-carrier protein] → 4-methyl-3-oxo-hexanoyl-ACP + acyl carrier protein + CO2  (cytosol)
   Genes: A1SQ_RS15765 and A1SQ_RS15745
   MetaNetX MNXR47554

62. 4-methyl-3-oxo-hexanoyl-ACPNADP+ oxidoreductase (3OAR4M6), EC 1.1.1.100
   4-methyl-3-oxo-hexanoyl-ACP + H+ + NADPH ⇌ 4-methyl-3-hydroxy-hexanoyl-ACP + NADP+  (cytosol)
   Genes: A1SQ_RS22205 or A1SQ_RS15755
   MetaNetX MNXR27634

63. 4-methyl-3-hydroxy-hexanoyl-ACP hydro-lyase (3HAD4M6), EC 4.2.1.59
   4-methyl-3-hydroxy-hexanoyl-ACP → 4-methyl-trans-hex-2-enoyl-ACP + H2O  (cytosol)
   MetaNetX MNXR27635

64. 4-methyl-trans-hex-2-enoyl-ACPNAD+ oxidoreductase (A-specific) (EAR4M6x), EC 1.3.1.9
   4-methyl-trans-hex-2-enoyl-ACP + H+ + NADH → 4-methyl-hexanoyl-ACP + NAD+  (cytosol)
   Genes: A1SQ_RS14315
   MetaNetX MNXR27707

65. 4-methyl-hexanoyl-ACPmalonyl-[acyl-carrier-protein] C-acyltransferase (decarboxylating) (3OAS4M6), EC 2.3.1.41
   4-methyl-hexanoyl-ACP + H+ + Malonyl-[acyl-carrier protein] → 6-methyl-3-oxo-octanoyl-ACP + acyl carrier protein + CO2  (cytosol)
   Genes: A1SQ_RS15745 and A1SQ_RS15765
   MetaNetX MNXR47555

66. 6-methyl-3-oxo-octanoyl-ACPNADP+ oxidoreductase (3OAR6M8), EC 1.1.1.100
   6-methyl-3-oxo-octanoyl-ACP + H+ + NADPH ⇌ 6-methyl-3-hydroxy-octanoyl-ACP + NADP+  (cytosol)
   Genes: A1SQ_RS22205 or A1SQ_RS15755
   MetaNetX MNXR27638

67. 6-methyl-3-hydroxy-octanoyl-ACP hydro-lyase (3HAD6M8), EC 4.2.1.59
   6-methyl-3-hydroxy-octanoyl-ACP → 6-methyl-trans-oct-2-enoyl-ACP + H2O  (cytosol)
   MetaNetX MNXR27639

68. 6-methyl-trans-oct-2-enoyl-ACPNAD+ oxidoreductase (A-specific) (EAR6M8x), EC 1.3.1.9
   6-methyl-trans-oct-2-enoyl-ACP + H+ + NADH → 6-methyl-octanoyl-ACP + NAD+  (cytosol)
   Genes: A1SQ_RS14315
   MetaNetX MNXR27708

69. 6-methyl-octanoyl-ACPmalonyl-[acyl-carrier-protein] C-acyltransferase (decarboxylating) (3OAS6M8), EC 2.3.1.41
   6-methyl-octanoyl-ACP + H+ + Malonyl-[acyl-carrier protein] → 8-methyl-3-oxo-decanoyl-ACP + acyl carrier protein + CO2  (cytosol)
   Genes: A1SQ_RS15765 and A1SQ_RS15745
   MetaNetX MNXR47556

70. 8-methyl-3-oxo-decanoyl-ACPNADP+ oxidoreductase (3OAR8M10), EC 1.1.1.100
   8-methyl-3-oxo-decanoyl-ACP + H+ + NADPH ⇌ 8-methyl-3-hydroxy-decanoyl-ACP + NADP+  (cytosol)
   Genes: A1SQ_RS22205 or A1SQ_RS15755
   MetaNetX MNXR27642

71. 8-methyl-3-hydroxy-decanoyl-ACP hydro-lyase (3HAD8M10), EC 4.2.1.59
   8-methyl-3-hydroxy-decanoyl-ACP → 8-methyl-trans-dec-2-enoyl-ACP + H2O  (cytosol)
   MetaNetX MNXR27643

72. 8-methyl-trans-dec-2-enoyl-ACPNAD+ oxidoreductase (A-specific) (EAR8M10x), EC 1.3.1.9
   8-methyl-trans-dec-2-enoyl-ACP + H+ + NADH → 8-methyl-decanoyl-ACP + NAD+  (cytosol)
   Genes: A1SQ_RS14315
   MetaNetX MNXR27709

73. 8-methyl-decanoyl-ACPmalonyl-[acyl-carrier-protein] C-acyltransferase (decarboxylating) (3OAS8M10), EC 2.3.1.41
   8-methyl-decanoyl-ACP + H+ + Malonyl-[acyl-carrier protein] → 10-methyl-3-oxo-dodecanoyl-ACP + acyl carrier protein + CO2  (cytosol)
   Genes: A1SQ_RS15745 and A1SQ_RS15765
   MetaNetX MNXR47557

74. 10-methyl-3-oxo-dodecanoyl-ACPNADP+ oxidoreductase (3OAR10M12), EC 1.1.1.100
   10-methyl-3-oxo-dodecanoyl-ACP + H+ + NADPH ⇌ 10-methyl-3-hydroxy-dodecanoyl-ACP + NADP+  (cytosol)
   Genes: A1SQ_RS15755 or A1SQ_RS22205
   MetaNetX MNXR27646

75. 10-methyl-3-hydroxy-dodecanoyl-ACP hydro-lyase (3HAD10M12), EC 4.2.1.59
   10-methyl-3-hydroxy-dodecanoyl-ACP → 10-methyl-trans-dodec-2-enoyl-ACP + H2O  (cytosol)
   MetaNetX MNXR27647

76. 10-methyl-trans-dodec-2-enoyl-ACPNAD+ oxidoreductase (A-specific) (EAR10M12x), EC 1.3.1.9
   10-methyl-trans-dodec-2-enoyl-ACP + H+ + NADH → 10-methyl-dodecanoyl-ACP + NAD+  (cytosol)
   Genes: A1SQ_RS14315
   MetaNetX MNXR27710

77. 4-methyl-pentanoyl-ACPmalonyl-[acyl-carrier-protein] C-acyltransferase (decarboxylating) (3OAS4M5), EC 2.3.1.41
   4-methyl-pentanoyl-ACP + H+ + Malonyl-[acyl-carrier protein] → 6-methyl-3-oxo-heptanoyl-ACP + acyl carrier protein + CO2  (cytosol)
   Genes: A1SQ_RS15745 and A1SQ_RS15765
   MetaNetX MNXR47569

78. 6-methyl-3-oxo-heptanoyl-ACPNADP+ oxidoreductase (3OAR6M7), EC 1.1.1.100
   6-methyl-3-oxo-heptanoyl-ACP + H+ + NADPH ⇌ 6-methyl-3-hydroxy-heptanoyl-ACP + NADP+  (cytosol)
   Genes: A1SQ_RS15755 or A1SQ_RS22205
   MetaNetX MNXR27688

79. 3-oxoacyl-[acyl-carrier-protein] synthase (n-C6:0) (3OAS60), EC 2.3.1.41
   Butyryl-ACP (n-C4:0ACP) + H+ + Malonyl-[acyl-carrier protein] → 3-Oxohexanoyl-[acyl-carrier protein] + acyl carrier protein + CO2  (cytosol)
   Genes: (A1SQ_RS15765 and A1SQ_RS15745) or A1SQ_RS09430
   MetaNetX MNXR81385

80. 3-oxoacyl-[acyl-carrier-protein] reductase (n-C6:0) (3OAR60), EC 1.1.1.100
   3-Oxohexanoyl-[acyl-carrier protein] + H+ + NADPH ⇌ (R)-3-Hydroxyhexanoyl-[acyl-carrier protein] + NADP+  (cytosol)
   Genes: A1SQ_RS22205 or A1SQ_RS15755
   MetaNetX MNXR68190

81. 3-hydroxyacyl-[acyl-carrier-protein] dehydratase (n-C6:0) (3HAD60), EC 4.2.1.59
   (R)-3-Hydroxyhexanoyl-[acyl-carrier protein] → H2O + trans-Hex-2-enoyl-[acyl-carrier protein]  (cytosol)
   MetaNetX MNXR68177

82. enoyl-[acyl-carrier-protein] reductase (NADH) (n-C6:0) (EAR60x), EC 1.3.1.9
   H+ + NADH + trans-Hex-2-enoyl-[acyl-carrier protein] → Hexanoyl-ACP (n-C6:0ACP) + NAD+  (cytosol)
   Genes: A1SQ_RS14315
   MetaNetX MNXR68780

83. 3-oxoacyl-[acyl-carrier-protein] synthase (n-C8:0) (3OAS80), EC 2.3.1.41
   H+ + Hexanoyl-ACP (n-C6:0ACP) + Malonyl-[acyl-carrier protein] → 3-Oxooctanoyl-[acyl-carrier protein] + acyl carrier protein + CO2  (cytosol)
   Genes: (A1SQ_RS15765 and A1SQ_RS15745) or A1SQ_RS09430
   MetaNetX MNXR81386

84. 3-oxoacyl-[acyl-carrier-protein] reductase (n-C8:0) (3OAR80), EC 1.1.1.100
   3-Oxooctanoyl-[acyl-carrier protein] + H+ + NADPH ⇌ (R)-3-Hydroxyoctanoyl-[acyl-carrier protein] + NADP+  (cytosol)
   Genes: A1SQ_RS22205 or A1SQ_RS15755
   MetaNetX MNXR68191

85. 3-hydroxyacyl-[acyl-carrier-protein] dehydratase (n-C8:0) (3HAD80), EC 4.2.1.59
   (R)-3-Hydroxyoctanoyl-[acyl-carrier protein] → H2O + trans-Oct-2-enoyl-[acyl-carrier protein]  (cytosol)
   MetaNetX MNXR68178

86. enoyl-[acyl-carrier-protein] reductase (NADH) (n-C8:0) (EAR80x), EC 1.3.1.9
   H+ + NADH + trans-Oct-2-enoyl-[acyl-carrier protein] → NAD+ + Octanoyl-ACP (n-C8:0ACP)  (cytosol)
   Genes: A1SQ_RS14315
   MetaNetX MNXR68782

87. 6-methyl-heptanoyl-ACPmalonyl-[acyl-carrier-protein] C-acyltransferase (decarboxylating) (3OAS6M7), EC 2.3.1.41
   6-methyl-heptanoyl-ACP + H+ + Malonyl-[acyl-carrier protein] → 8-methyl-3-oxo-nonanoyl-ACP + acyl carrier protein + CO2  (cytosol)
   Genes: A1SQ_RS15765 and A1SQ_RS15745
   MetaNetX MNXR47570

88. 8-methyl-3-oxo-nonanoyl-ACPNADP+ oxidoreductase (3OAR8M9), EC 1.1.1.100
   8-methyl-3-oxo-nonanoyl-ACP + H+ + NADPH ⇌ 8-methyl-3-hydroxy-nonanoyl-ACP + NADP+  (cytosol)
   Genes: A1SQ_RS15755 or A1SQ_RS22205
   MetaNetX MNXR27692

89. 8-methyl-nonanoyl-ACPmalonyl-[acyl-carrier-protein] C-acyltransferase (decarboxylating) (3OAS8M9), EC 2.3.1.41
   8-methyl-nonanoyl-ACP + H+ + Malonyl-[acyl-carrier protein] → 10-methyl-3-oxo-undecanoyl-ACP + acyl carrier protein + CO2  (cytosol)
   Genes: A1SQ_RS15745 and A1SQ_RS15765
   MetaNetX MNXR47571

90. 10-methyl-3-oxo-undecanoyl-ACPNADP+ oxidoreductase (3OAR10M11), EC 1.1.1.100
   10-methyl-3-oxo-undecanoyl-ACP + H+ + NADPH ⇌ 10-methyl-3-hydroxy-undecanoyl-ACP + NADP+  (cytosol)
   Genes: A1SQ_RS15755 or A1SQ_RS22205
   MetaNetX MNXR27696

91. beta-ketoacyl-ACP synthase (KAS14), EC 2.3.1.41
   Acetyl-ACP + H+ + Malonyl-[acyl-carrier protein] → acyl carrier protein + Acetoacetyl-ACP + CO2  (cytosol)
   Genes: (A1SQ_RS15765 and A1SQ_RS15745) or A1SQ_RS09430
   MetaNetX MNXR83172

92. 3-oxoacyl-[acyl-carrier-protein] reductase (n-C4:0) (3OAR40), EC 1.1.1.100
   Acetoacetyl-ACP + H+ + NADPH ⇌ (3R)-3-Hydroxyacyl-[acyl-carrier protein] + NADP+  (cytosol)
   Genes: A1SQ_RS15755 or A1SQ_RS22205
   MetaNetX MNXR74285

93. 3-hydroxyacyl-[acyl-carrier-protein] dehydratase (n-C4:0) (3HAD40), EC 4.2.1.59
   (3R)-3-Hydroxyacyl-[acyl-carrier protein] → But-2-enoyl-[acyl-carrier protein] + H2O  (cytosol)
   MetaNetX MNXR71008

94. enoyl-[acyl-carrier-protein] reductase (NADH) (n-C4:0) (EAR40x), EC 1.3.1.9
   But-2-enoyl-[acyl-carrier protein] + H+ + NADH → Butyryl-ACP (n-C4:0ACP) + NAD+  (cytosol)
   Genes: A1SQ_RS14315

95. 12-methyl-trans-tridec-2-enoyl-ACPNAD+ oxidoreductase (A-specific) (EAR12M13x), EC 1.3.1.9
   12-methyl-trans-tridec-2-enoyl-ACP + H+ + NADH → 12-methyl-tridecanoyl-ACP + NAD+  (cytosol)
   Genes: A1SQ_RS14315
   MetaNetX MNXR27723

96. 14-methyl-trans-pentadec-2-enoyl-ACPNAD+ oxidoreductase (A-specific) (EAR14M15x), EC 1.3.1.9
   14-methyl-trans-pentadec-2-enoyl-ACP + H+ + NADH → 14-methyl-pentadecanoyl-ACP + NAD+  (cytosol)
   Genes: A1SQ_RS14315
   MetaNetX MNXR27724

97. 4-methyl-trans-pent-2-enoyl-ACPNAD+ oxidoreductase (A-specific) (EAR4M5x), EC 1.3.1.9
   4-methyl-trans-pent-2-enoyl-ACP + H+ + NADH → 4-methyl-pentanoyl-ACP + NAD+  (cytosol)
   Genes: A1SQ_RS14315
   MetaNetX MNXR27719

98. 6-methyl-trans-hept-2-enoyl-ACPNAD+ oxidoreductase (A-specific) (EAR6M7x), EC 1.3.1.9
   6-methyl-trans-hept-2-enoyl-ACP + H+ + NADH → 6-methyl-heptanoyl-ACP + NAD+  (cytosol)
   Genes: A1SQ_RS14315
   MetaNetX MNXR27720

99. 8-methyl-trans-non-2-enoyl-ACPNAD+ oxidoreductase (A-specific) (EAR8M9x), EC 1.3.1.9
   8-methyl-trans-non-2-enoyl-ACP + H+ + NADH → 8-methyl-nonanoyl-ACP + NAD+  (cytosol)
   Genes: A1SQ_RS14315
   MetaNetX MNXR27721

100. 3-hydroxyacyl-CoA dehydratase (3-hydroxyisobutyryl-CoA) (ECOAH12), EC 4.2.1.17
   2-Methylprop-2-enoyl-CoA + H2O → (S)-3-Hydroxyisobutyryl-CoA  (cytosol)
   Genes: WP_001059070.1 or A1SQ_RS00830 or A1SQ_RS09350
   MetaNetX MNXR32870

101. 3-hydroxyacyl-CoA ((R)-3-hydroxybutanoyl-CoA) (ECOAH1R), EC 4.2.1.55
   (R)-3-hydroxybutanoyl-CoA(4-) ⇌ crotonoyl-CoA(4-) + H2O  (cytosol)
   Genes: A1SQ_RS22215 or A1SQ_RS23435
   MetaNetX MNXR154

102. 3-hydroxyacyl-CoA dehydratase (3-hydroxybutanoyl-CoA) (ECOAH1), EC 4.2.1.17
   (S)-3-hydroxybutanoyl-CoA(4-) ⇌ crotonoyl-CoA(4-) + H2O  (cytosol)
   Genes: WP_001059070.1 or A1SQ_RS00830 or A1SQ_RS09350
   MetaNetX MNXR1863

103. 2-Methylprop-2-enoyl-CoA (2-Methylbut-2-enoyl-CoA) (ECOAH9), EC 4.2.1.17
   2-methylcrotonoyl-CoA(4-) + H2O ⇌ (2S,3S)-3-hydroxy-2-methylbutanoyl-CoA(4-)  (cytosol)
   Genes: A1SQ_RS00830 or A1SQ_RS09350 or WP_001059070.1
   MetaNetX MNXR1873

104. 3-hydroxyacyl-CoA dehydrogenase (2-Methylacetoacetyl-CoA) (HACD9), EC 1.1.1.35
   (2S,3S)-3-hydroxy-2-methylbutanoyl-CoA(4-) + NAD+ ⇌ 2-methylacetoacetyl-CoA(4-) + H+ + NADH  (cytosol)
   Genes: (unknown gene and (A1SQ_RS09350 or A1SQ_RS00830)) or (A1SQ_RS09350 or A1SQ_RS00830)
   MetaNetX MNXR2909

105. Fatty-Acid- Coenzyme A Ligase (Tetradecanoate) (FACOAL140i), EC 6.2.1.3
   ATP + CoA + tetradecanoate (n-C14:0) → AMP + Diphosphate + Tetradecanoyl-CoA (n-C14:0CoA)  (cytosol)
   Genes: A1SQ_RS12335 or WP_001295492.1

106. C160 Fatty Acid Activation (FACOAL160i), EC 6.2.1.3
   ATP + CoA + Hexadecanoate (n-C16:0) → AMP + Palmitoyl-CoA (n-C16:0CoA) + Diphosphate  (cytosol)
   Genes: A1SQ_RS12335 or WP_001295492.1

107. Fatty-Acid- Coenzyme A Ligase (Hexadecenoate) (FACOAL161)
   ATP + CoA + Hexadecenoate (n-C16:1) ⇌ AMP + Hexadecenoyl-CoA (n-C16:1CoA) + Diphosphate  (cytosol)
   Genes: A1SQ_RS12335 or WP_001295492.1
   MetaNetX MNXR99156

108. C180 Fatty Acid Activation (FACOAL180i), EC 6.2.1.3
   ATP + CoA + octadecanoate (n-C18:0) → AMP + Diphosphate + Stearoyl-CoA (n-C18:0CoA)  (cytosol)
   Genes: WP_001295492.1 or A1SQ_RS12335

109. C181 Fatty Acid Activation (FACOAL181i), EC 6.2.1.3
   ATP + CoA + octadecenoate (n-C18:1) → AMP + Octadecenoyl-CoA (n-C18:1CoA) + Diphosphate  (cytosol)
   Genes: WP_001295492.1 or A1SQ_RS12335

110. fatty-acid--CoA ligase (ANTEISO15) (FACOALAI15), EC 6.2.1.3
   ATP + CoA + Fatty acid (Anteiso-C15:0) ⇌ fa4coa,Anteiso-C15:0 CoA Anteisopentadecanoyl-CoA + AMP + Diphosphate  (cytosol)
   Genes: A1SQ_RS12335 or WP_001295492.1
   MetaNetX MNXR27602

111. fatty-acid--CoA ligase (ANTEISO17) (FACOALAI17), EC 6.2.1.3
   ATP + CoA + Fatty acid (Anteiso-C17:0) ⇌ fa12coa,Anteiso-C17:0 CoA Anteisoheptadecanoyl-CoA + AMP + Diphosphate  (cytosol)
   Genes: WP_001295492.1 or A1SQ_RS12335
   MetaNetX MNXR27605

112. fatty-acid--CoA ligase (ISO14) (FACOALI14), EC 6.2.1.3
   ATP + CoA + Fatty acid (Iso-C14:0) ⇌ AMP + fa1coa,Iso-C14:0 CoA Isotetradecanoyl-CoA + Diphosphate  (cytosol)
   Genes: WP_001295492.1 or A1SQ_RS12335
   MetaNetX MNXR27601

113. fatty-acid--CoA ligase (ISO15) (FACOALI15), EC 6.2.1.3
   ATP + CoA + Fatty acid (Iso-C15:0) ⇌ AMP + fa3coa,Iso-C15:0 CoA Isopentadecanoyl-CoA + Diphosphate  (cytosol)
   Genes: A1SQ_RS12335 or WP_001295492.1
   MetaNetX MNXR27603

114. fatty-acid--CoA ligase (ISO16) (FACOALI16), EC 6.2.1.3
   ATP + CoA + Fatty acid (iso-C16:0) ⇌ AMP + fa6coa,Iso-C16:0 CoA Isohexadecanoyl-CoA + Diphosphate  (cytosol)
   Genes: A1SQ_RS12335 or WP_001295492.1
   MetaNetX MNXR27604

115. fatty-acid--CoA ligase (ISO17) (FACOALI17), EC 6.2.1.3
   ATP + CoA + Fatty acid (Iso-C17:0) ⇌ AMP + fa11coa, Iso-C17:0 CoA Isoheptadecanoyl-CoA + Diphosphate  (cytosol)
   Genes: A1SQ_RS12335 or WP_001295492.1
   MetaNetX MNXR27606

116. 3-hydroxyacyl-CoA dehydrogenase (acetoacetyl-CoA) (HACD1), EC 1.1.1.35
   Acetoacetyl-CoA + H+ + NADH ⇌ (S)-3-hydroxybutanoyl-CoA(4-) + NAD+  (cytosol)
   Genes: ((A1SQ_RS09350 or A1SQ_RS00830) and unknown gene) or (A1SQ_RS09350 or A1SQ_RS00830)
   MetaNetX MNXR2899

117. 3-hydroxyacyl-CoA dehydrogenase (3-oxohexanoyl-CoA) (HACD2), EC 1.1.1.35
   3-Oxohexanoyl-CoA + H+ + NADH ⇌ (S)-3-Hydroxyhexanoyl-CoA + NAD+  (cytosol)
   Genes: ((A1SQ_RS09350 or A1SQ_RS00830) and unknown gene) or (A1SQ_RS00830 or A1SQ_RS09350)
   MetaNetX MNXR2901

118. 3-hydroxyacyl-CoA dehydrogenase (3-oxooctanoyl-CoA) (HACD3), EC 1.1.1.35
   3-Oxooctanoyl-CoA + H+ + NADH ⇌ (S)-3-Hydroxyoctanoyl-CoA + NAD+  (cytosol)
   Genes: ((A1SQ_RS00830 or A1SQ_RS09350) and unknown gene) or (A1SQ_RS09350 or A1SQ_RS00830)
   MetaNetX MNXR2902

119. 3-hydroxyacyl-CoA dehydratase (3-hydroxyoctanoyl-CoA) (ECOAH3), EC 4.2.1.17
   (S)-3-Hydroxyoctanoyl-CoA ⇌ H2O + trans-Oct-2-enoyl-CoA  (cytosol)
   Genes: A1SQ_RS00830 or A1SQ_RS09350 or WP_001059070.1
   MetaNetX MNXR1867

120. 3-hydroxyacyl-CoA dehydrogenase (3-oxodecanoyl-CoA) (HACD4), EC 1.1.1.35
   3-Oxodecanoyl-CoA + H+ + NADH ⇌ (S)-3-Hydroxydecanoyl-CoA + NAD+  (cytosol)
   Genes: (unknown gene and (A1SQ_RS09350 or A1SQ_RS00830)) or (A1SQ_RS00830 or A1SQ_RS09350)
   MetaNetX MNXR2903

121. 3-hydroxyacyl-CoA dehydratase (3-hydroxydecanoyl-CoA) (ECOAH4), EC 4.2.1.17
   (S)-3-Hydroxydecanoyl-CoA ⇌ trans-Dec-2-enoyl-CoA + H2O  (cytosol)
   Genes: A1SQ_RS00830 or A1SQ_RS09350 or WP_001059070.1
   MetaNetX MNXR1868

122. 3-hydroxyacyl-CoA dehydrogenase (3-oxododecanoyl-CoA) (HACD5), EC 1.1.1.35
   3-Oxododecanoyl-CoA + H+ + NADH ⇌ (S)-3-Hydroxydodecanoyl-CoA + NAD+  (cytosol)
   Genes: ((A1SQ_RS09350 or A1SQ_RS00830) and unknown gene) or (A1SQ_RS00830 or A1SQ_RS09350)
   MetaNetX MNXR2904

123. 3-hydroxyacyl-CoA dehydratase (3-hydroxydodecanoyl-CoA) (ECOAH5), EC 4.2.1.17
   (S)-3-Hydroxydodecanoyl-CoA ⇌ trans-Dodec-2-enoyl-CoA + H2O  (cytosol)
   Genes: WP_001059070.1 or A1SQ_RS00830 or A1SQ_RS09350
   MetaNetX MNXR1869

124. 3-hydroxyacyl-CoA dehydrogenase (3-oxotetradecanoyl-CoA) (HACD6), EC 1.1.1.35
   3-Oxotetradecanoyl-CoA + H+ + NADH ⇌ (S)-3-Hydroxytetradecanoyl-CoA + NAD+  (cytosol)
   Genes: ((A1SQ_RS00830 or A1SQ_RS09350) and unknown gene) or (A1SQ_RS00830 or A1SQ_RS09350)
   MetaNetX MNXR2905

125. 3-hydroxyacyl-CoA dehydratase (3-hydroxytetradecanoyl-CoA) (ECOAH6), EC 4.2.1.17
   (S)-3-Hydroxytetradecanoyl-CoA ⇌ H2O + trans-Tetradec-2-enoyl-CoA  (cytosol)
   Genes: WP_001059070.1 or A1SQ_RS00830 or A1SQ_RS09350
   MetaNetX MNXR1870

126. 3-hydroxyacyl-CoA dehydrogenase (3-oxohexadecanoyl-CoA) (HACD7), EC 1.1.1.35
   3-oxopalmitoyl-CoA(4-) + H+ + NADH ⇌ (S)-3-Hydroxyhexadecanoyl-CoA + NAD+  (cytosol)
   Genes: (unknown gene and (A1SQ_RS00830 or A1SQ_RS09350)) or (A1SQ_RS00830 or A1SQ_RS09350)
   MetaNetX MNXR2906

127. 3-hydroxyacyl-CoA dehydratase (3-hydroxyhexadecanoyl-CoA) (ECOAH7), EC 4.2.1.17
   (S)-3-Hydroxyhexadecanoyl-CoA ⇌ H2O + trans-Hexadec-2-enoyl-CoA  (cytosol)
   Genes: WP_001059070.1 or A1SQ_RS09350 or A1SQ_RS00830
   MetaNetX MNXR1871

128. 3-hydroxyadipyl-CoA dehydrogenase (NADH) (HADPCOADH3), EC 1.1.1.35
   (3S)-3-Hydroxyadipyl-CoA + NAD+ → H+ + NADH + 3-Oxoadipyl-CoA  (cytosol)
   Genes: ((A1SQ_RS00830 or A1SQ_RS09350) and unknown gene) or (A1SQ_RS09350 or A1SQ_RS00830)
   MetaNetX MNXR60328

129. Palmitoyl Coenzyme A Hydrolase (RE0578C)
   docosanoylcoa + H2O ⇌ CoA + Behenic acid + H+  (cytosol)
   Genes: A1SQ_RS19455 or A1SQ_RS10250
   MetaNetX MNXR103463

130. Palmitoyl Coenzyme A Hydrolase (RE0579C), EC 3.1.2.2
   H2O + tetracosanoyl-CoA (n-C24:0CoA) ⇌ CoA + H+ + lignocerate  (cytosol)
   Genes: A1SQ_RS19455 or A1SQ_RS10250

131. RE3237 (RE3237C)
   H2O + nervonyl coenzyme A ⇌ CoA + H+ + nervonate  (cytosol)
   Genes: A1SQ_RS10250 or A1SQ_RS19455
   MetaNetX MNXR103843

132. RE3238 (RE3238C)
   11-cis-eicosenoyl-CoA + H2O ⇌ Eicosenoic acid + CoA + H+  (cytosol)
   Genes: A1SQ_RS10250 or A1SQ_RS19455
   MetaNetX MNXR103844

133. RE3239 (RE3239C)
   cis-13-docosenoyl-CoA + H2O ⇌ CoA + docosenoic acid (C22:1) + H+  (cytosol)
   Genes: A1SQ_RS10250 or A1SQ_RS19455
   MetaNetX MNXR103845